Glutathione metabolism in Mycoplasma gallisepticum (strain R(high / passage 156))
Subsystem of Path2Models BMID000000142520, a genome-scale metabolic model of Mycoplasma gallisepticum (strain R(high / passage 156)). It holds 2 reactions and 1 gene.
The model assigns no subsystems; reactions are grouped by the KEGG pathway of their KEGG reaction, so a group may be only a fragment of its pathway. Arrows are two-way because the pipeline did not curate directions.

reaction | equation | compartment | EC | gene rule | PMID
MNXR718_i: L-cysteinylglycine dipeptidase | H2O + L-cysteinylglycine ⇌ glycine + L-cysteine zwitterion | intracellular | 3.4.11.1, 3.4.11.2, 3.4.11.23, 3.4.13.-, 3.4.13.18, 3.4.13.3 | MGAH_0114 | -
MNXR15854_i: R04951 | H2O + R-S-Cysteinylglycine ⇌ S-alkyl-L-cysteine + glycine | intracellular | 3.4.11.1, 3.4.11.2, 3.4.11.23, 3.4.13.- | MGAH_0114 | -